Pentose and glucuronate interconversions in Streptococcus agalactiae BSU451
Subsystem of AGORA2 Streptococcus agalactiae BSU451, a genome-scale metabolic model of Streptococcus agalactiae BSU451, version 2.01. It holds 20 reactions and 25 genes.

- D-Arabinonate ⇌ 2-Dehydro-3-deoxy-D-xylonate + Water in the cytosol. D-Arabinonate hydro-lyase, encoded by QOR44_RS07410.
- L-arabinitol + Nicotinamide adenine dinucleotide phosphate ⇌ L-arabinose + proton + Nicotinamide adenine dinucleotide phosphate - reduced in the cytosol. L-arabinitol:NADP oxidoreductase (EC 1.1.1.21), encoded by SAG0101_RS118800.
- L-arabinose ⇌ L-Ribulose in the cytosol. L-arabinose isomerase (EC 5.3.1.4), encoded by SAG0101_RS117865 or SAG0101_RS118030 or manA.
- 2-Deoxy-D-gluconate + Nicotinamide adenine dinucleotide ⇌ 3-Dehydro-2-deoxy-D-gluconate + proton + Nicotinamide adenine dinucleotide - reduced in the cytosol. 2-deoxy-D-gluconate 3-dehydrogenase, encoded by SAG0101_RS113155.
- hydrogenphosphate + GDP-L-galactose ⇌ D-galactopyranose 1-phosphate + GDP + proton in the cytosol. GDP-L-galactose phosphorylase, encoded by QOR44_RS06580.
- D-gluconate + Nicotinamide adenine dinucleotide ⇌ 5-Dehydro-D-gluconate + proton + Nicotinamide adenine dinucleotide - reduced in the cytosol. D-Gluconate:NAD+ 5-oxidoreductase, encoded by dhuD.
- ATP + D-Galacturonate ⇌ ADP + D-Galacturonate 1-phosphate in the cytosol. ATP:D-galacturonate 1-phosphotransferase, encoded by udk.
- D-glucuronate ⇌ D-Fructuronate in the cytosol. glucuronate isomerase (D-glucuronate) (EC 5.3.1.12), encoded by WP_000143793.1 or SAG0101_RS114135.
- D-Mannonate + Nicotinamide adenine dinucleotide ⇌ D-Fructuronate + proton + Nicotinamide adenine dinucleotide - reduced in the cytosol. Mannonate oxidoreductase (EC 1.1.1.57), encoded by SAG0101_RS114145.
- D-Galacturonate ⇌ D-Tagaturonate in the cytosol. glucuronate isomerase (D-galacturonate) (EC 5.3.1.12), encoded by WP_000143793.1 or SAG0101_RS114135.
- D-Mannonate → 2-Dehydro-3-deoxy-D-gluconate + Water in the cytosol. D-mannonate hydrolyase (EC 4.2.1.8), encoded by WP_000426048.1 or SAG0101_RS114140.
- 2-Dehydro-3-deoxy-D-gluconate + ATP → 2-Dehydro-3-deoxy-D-gluconate 6-phosphate + ADP + proton in the cytosol. 2-dehydro-3-deoxygluconokinase (EC 2.7.1.178, 2.7.1.45), encoded by (SAG0101_RS114115 or SAG0101_RS113165) or SAG0101_RS114800.
- 2-Dehydro-3-deoxy-D-gluconate + Nicotinamide adenine dinucleotide ⇌ 2,5-Diketo-3-deoxy-D-gluconate + proton + Nicotinamide adenine dinucleotide - reduced in the cytosol. 2-deoxy-D-gluconate 3-dehydrogenase, encoded by SAG0101_RS113155.
- ATP + D-ribulose 5-phosphate(2-) ⇌ ADP + proton + D-Ribulose 1,5-bisphosphate in the cytosol. ATP:D-ribulose-5-phosphate 1-phosphotransferase (EC 2.7.1.19), encoded by QOR44_RS09395.
- L-Ribulose 5-phosphate ⇌ L-Xylulose 5-phosphate in the cytosol. L-ribulose-5-phosphate 3-epimerase (EC 5.1.3.22, 5.-.-.-), encoded by 1105232.3.1718_38.peg.
- L-Ribulose 5-phosphate ⇌ D-xylulose 5-phosphate(2-) in the cytosol. L-ribulose-phosphate 4-epimerase (EC 5.1.3.4), encoded by QOR44_RS08815 or SAG0101_RS112955.
- L-Xylulose 1-phosphate → Dihydroxyacetone phosphate + glycolaldehyde in the cytosol. Rhamnulose-1-phosphate aldolase (xylulose-1-phosphate) (EC 4.1.2.19), encoded by SAG0101_RS112900.
- Undecaprenyl phosphate + UDP-D-galactose(2-) ⇌ alpha-D-Galactosyl-diphosphoundecaprenol + UMP in the cytosol. UDP galactose:undecaprenyl-phosphate galactose phosphotransferase, encoded by SAG0101_RS116285.
- UDPglucose ⇌ Water + UDP-4-dehydro-6-deoxy-D-glucose in the cytosol. UDP-glucose 4,6-hydro-lyase (UDP-4-dehydro-6-deoxy-D-glucose-forming), encoded by WP_000426048.1 or SAG0101_RS114140.
- aldehydo-D-xylose ⇌ D-xylulose in the cytosol. xylose isomerase (EC 5.3.1.5), encoded by QOR44_RS02235 or SAG0101_RS118910.

Genes: QOR44_RS07410, SAG0101_RS118800, SAG0101_RS117865, SAG0101_RS118030, manA, SAG0101_RS114115, SAG0101_RS113165, SAG0101_RS114800, SAG0101_RS113155, QOR44_RS06580, dhuD, udk, WP_000143793.1, SAG0101_RS114135, SAG0101_RS114145, WP_000426048.1, SAG0101_RS114140, QOR44_RS09395, 1105232.3.1718_38.peg, QOR44_RS08815, SAG0101_RS112955, SAG0101_RS112900, SAG0101_RS116285, QOR44_RS02235, SAG0101_RS118910